A KEGG organism pathway
Organism: Vibrio parahaemolyticus RIMD 2210633 (Prokaryotes > Bacteria > other Gammaproteobacteria > Vibrio)
The steps and any description are KEGG's general ones. This genome's genes are matched to them by orthology.

Reaction sequence 1:
(1) Oxaloacetate + Propanoyl-CoA <=> 2-Methylcitrate. 2-Methylcitrate + CoA <=> Propanoyl-CoA + Oxaloacetate + H2O (R00931, EC 2.3.3.5). Catalysed by 2-methylcitrate synthase: VP1647.
(2) 2-Methylcitrate => 2-Methyl-trans-aconitate. 2-Methylcitrate <=> 2-Methyl-trans-aconitate + H2O (R11263, EC 4.2.1.117). Catalysed by 2-methylcitrate dehydratase (2-methyl-trans-aconitate forming): VP1646.
(3) 2-Methyl-trans-aconitate <=> (Z)-But-2-ene-1,2,3-tricarboxylate (R11264, EC 5.3.3.-). Catalysed by 2-methylaconitate isomerase: VP1645.
(4) (Z)-But-2-ene-1,2,3-tricarboxylate <=> (2S,3R)-3-Hydroxybutane-1,2,3-tricarboxylate. (2S,3R)-3-Hydroxybutane-1,2,3-tricarboxylate <=> (Z)-But-2-ene-1,2,3-tricarboxylate + H2O (R04425, EC 4.2.1.99). Catalysed by aconitate hydratase 2 / 2-methylisocitrate dehydratase: VP2495.
(5) (2S,3R)-3-Hydroxybutane-1,2,3-tricarboxylate <=> Succinate. (2S,3R)-3-Hydroxybutane-1,2,3-tricarboxylate <=> Pyruvate + Succinate (R00409, EC 4.1.3.30). Catalysed by isocitrate/methylisocitrate lyase: VP0584; methylisocitrate lyase: VP1648.
(6) Succinate => Fumarate. Quinone + Succinate <=> Hydroquinone + Fumarate (R02164, EC 1.3.5.1). Catalysed by succinate dehydrogenase flavoprotein subunit: VP0845; succinate dehydrogenase iron-sulfur subunit: VP0846; succinate dehydrogenase cytochrome b subunit: VP0843; succinate dehydrogenase membrane anchor subunit: VP0844; succinate dehydrogenase flavoprotein subunit: VP2840; succinate dehydrogenase iron-sulfur subunit: VP2841; succinate dehydrogenase subunit C: VP2842; succinate dehydrogenase subunit D: VP2843.
(7) Fumarate => (S)-Malate. (S)-Malate <=> Fumarate + H2O (R01082, EC 4.2.1.2). Catalysed by fumarate hydratase, class I: VP1873; fumarate hydratase, class II: VP2873.
(8) (S)-Malate => Oxaloacetate. (S)-Malate + NAD+ <=> Oxaloacetate + NADH + H+ (R00342, EC 1.1.1.37). Catalysed by malate dehydrogenase: VP0325.

Further reactions:
* Propenoyl-CoA <=> 3-Hydroxypropionyl-CoA. 3-Hydroxypropionyl-CoA <=> Propenoyl-CoA + H2O (R03045, EC 4.2.1.17). Catalysed by 3-hydroxyacyl-CoA dehydrogenase / enoyl-CoA hydratase / 3-hydroxybutyryl-CoA epimerase: VP2208; 3-hydroxyacyl-CoA dehydrogenase / enoyl-CoA hydratase / 3-hydroxybutyryl-CoA epimerase / enoyl-CoA isomerase: VP0030.
* 3-Oxopropanoate => Acetyl-CoA. 3-Oxopropanoate + CoA + NAD+ <=> Acetyl-CoA + CO2 + NADH + H+ (R00705, EC 1.2.1.18, 1.2.1.27). Catalysed by malonate-semialdehyde dehydrogenase (acetylating) / methylmalonate-semialdehyde dehydrogenase: VPA0621, VPA1122.
* 3-Oxopropanoate => Acetyl-CoA. 3-Oxopropanoate + CoA + NADP+ <=> Acetyl-CoA + CO2 + NADPH + H+ (R00706, EC 1.2.1.18). Catalysed by malonate-semialdehyde dehydrogenase (acetylating) / methylmalonate-semialdehyde dehydrogenase: VPA0621, VPA1122.
* Propanoyl-CoA <=> Propionyladenylate. Propionyladenylate + CoA <=> AMP + Propanoyl-CoA (R00926, EC 6.2.1.1, 6.2.1.17). Catalysed by acetyl-CoA synthetase: VP2878; propionyl-CoA synthetase: VP1644.
* Propionyladenylate <=> Propanoate. ATP + Propanoate <=> Diphosphate + Propionyladenylate (R01354, EC 6.2.1.1, 6.2.1.17). Catalysed by acetyl-CoA synthetase: VP2878; propionyl-CoA synthetase: VP1644.
* Propanoyl phosphate <=> Propanoyl-CoA. Propanoyl-CoA + Orthophosphate <=> Propanoyl phosphate + CoA (R00921, EC 2.3.1.8). Catalysed by phosphate acetyltransferase: VP2083.
* 2-Oxobutanoate <=> Propanoyl-CoA. 2-Oxobutanoate + CoA <=> Propanoyl-CoA + Formate (R06987, EC 2.3.1.54). Catalysed by formate C-acetyltransferase: VP0994.
* Thiamin diphosphate + 2-Oxobutanoate => 2-(alpha-Hydroxypropyl)thiamine diphosphate. 2-Oxobutanoate + Thiamin diphosphate <=> 2-(alpha-Hydroxypropyl)thiamine diphosphate + CO2 (R10996, EC 1.2.4.4). Catalysed by 2-oxoisovalerate dehydrogenase E1 component subunit alpha: VPA0647; 2-oxoisovalerate dehydrogenase E1 component subunit beta: VPA0646.
* 2-(alpha-Hydroxypropyl)thiamine diphosphate + Enzyme N6-(lipoyl)lysine <=> Enzyme N6-(S-propyldihydrolipoyl)lysine + Thiamin diphosphate (R10997, EC 1.2.4.4). Catalysed by 2-oxoisovalerate dehydrogenase E1 component subunit alpha: VPA0647; 2-oxoisovalerate dehydrogenase E1 component subunit beta: VPA0646.
* Enzyme N6-(S-propyldihydrolipoyl)lysine => Enzyme N6-(dihydrolipoyl)lysine + Propanoyl-CoA. Propanoyl-CoA + Enzyme N6-(dihydrolipoyl)lysine <=> CoA + Enzyme N6-(S-propyldihydrolipoyl)lysine (R10998, EC 2.3.1.168). Catalysed by 2-oxoisovalerate dehydrogenase E2 component (dihydrolipoyl transacylase): VPA0645.
* Enzyme N6-(dihydrolipoyl)lysine => Enzyme N6-(lipoyl)lysine. Enzyme N6-(dihydrolipoyl)lysine + NAD+ <=> Enzyme N6-(lipoyl)lysine + NADH + H+ (R07618, EC 1.8.1.4). Catalysed by dihydrolipoyl dehydrogenase: VP2517.
* Propanoate <=> Propanoyl phosphate. ATP + Propanoate <=> ADP + Propanoyl phosphate (R01353, EC 2.7.2.1). Catalysed by acetate kinase: VP2082, VPA0611.
* Propenoyl-CoA => Propanoyl-CoA. Propanoyl-CoA + NADP+ <=> Propenoyl-CoA + NADPH + H+ (R00919, EC 1.3.1.-). Catalysed by acrylyl-CoA reductase (NADPH): VP0028.
* beta-Alanine <=> 3-Oxopropanoate. beta-Alanine + 2-Oxoglutarate <=> 3-Oxopropanoate + L-Glutamate (R00908, EC 2.6.1.19). Catalysed by 4-aminobutyrate aminotransferase / (S)-3-amino-2-methylpropionate transaminase / 5-aminovalerate transaminase: VP1771.
* Acetyl-CoA => Malonyl-CoA. ATP + Acetyl-CoA + HCO3- <=> ADP + Orthophosphate + Malonyl-CoA (R00742, EC 6.4.1.2). Catalysed by acetyl-CoA carboxylase, biotin carboxylase subunit: VP2881; acetyl-CoA carboxylase carboxyl transferase subunit alpha: VP2302; acetyl-CoA carboxylase carboxyl transferase subunit beta: VP2189, VPA0795; acetyl-CoA carboxylase biotin carboxyl carrier protein: VP2880.
* (S)-Methylmalonate semialdehyde => Propanoyl-CoA. (S)-Methylmalonate semialdehyde + CoA + NAD+ <=> Propanoyl-CoA + CO2 + NADH + H+ (R00935, EC 1.2.1.27). Catalysed by malonate-semialdehyde dehydrogenase (acetylating) / methylmalonate-semialdehyde dehydrogenase: VPA0621, VPA1122.
* Succinate <=> Succinyl-CoA. ATP + Succinate + CoA <=> ADP + Orthophosphate + Succinyl-CoA (R00405, EC 6.2.1.5). Catalysed by succinyl-CoA synthetase alpha subunit: VP0850; succinyl-CoA synthetase beta subunit: VP0849.
* 2-Hydroxybutanoic acid <=> 2-Oxobutanoate. 2-Hydroxybutanoic acid + NAD+ <=> 2-Oxobutanoate + NADH + H+ (R01000, EC 1.1.1.27). Catalysed by L-lactate dehydrogenase: VPA0147.
* Glycerone phosphate => Methylglyoxal. Glycerone phosphate <=> Methylglyoxal + Orthophosphate (R01016, EC 4.2.3.3). Catalysed by methylglyoxal synthase: VPA0673.
* Methylglyoxal => Hydroxyacetone. Methylglyoxal + NADPH + H+ <=> Hydroxyacetone + NADP+ (R02528, EC 1.1.1.-). Catalysed by NADP-dependent alcohol dehydrogenase: VPA0829.
* Hydroxyacetone => Propane-1,2-diol. Propane-1,2-diol + NAD+ <=> Hydroxyacetone + NADH + H+ (R10717, EC 1.1.1.6). Catalysed by glycerol dehydrogenase: VP0363.
* (S)-Lactaldehyde <=> Methylglyoxal. (S)-Lactaldehyde + NAD+ <=> Methylglyoxal + NADH + H+ (R10715, EC 1.1.1.6). Catalysed by glycerol dehydrogenase: VP0363.

Name of this pathway: Propanoate metabolism - Vibrio parahaemolyticus RIMD 2210633
KEGG pathway vpa00640
Class: Metabolism > Carbohydrate metabolism

Modules complete in this genome:
* Methylcitrate cycle (M00982)
